AGORA2 Salmonella enterica subsp enterica serovar Bareilly str 07 0873: Fatty acid oxidation
Organism: Salmonella enterica subsp enterica serovar Bareilly str 07 0873
21 reactions and 19 genes.

1. acetyl-CoA C-acyltransferase (butanoyl-CoA) (r), EC 2.3.1.16
   Acetyl-CoA + Butanoyl-CoA <-> 3-Oxohexanoyl-CoA + CoA  (cytosol)
   Genes: (WP_023239195.1 or L091_RS0115880 or L091_RS0105900 or WP_000438632.1) or (L091_RS0105900 or L091_RS0115880 or WP_000665988.1 or L091_RS0123545)
   MetaNetX MNXR343

2. acetyl-CoA C-acyltransferase (hexanoyl-CoA) (r), EC 2.3.1.16
   Acetyl-CoA + Hexanoyl-CoA (n-C6:0CoA) <-> 3-Oxooctanoyl-CoA + CoA  (cytosol)
   Genes: L091_RS0105900 or WP_000438632.1 or WP_023239195.1 or L091_RS0115880
   MetaNetX MNXR344

3. acetyl-CoA C-acyltransferase (octanoyl-CoA) (r), EC 2.3.1.16
   Acetyl-CoA + Octanoyl-CoA (n-C8:0CoA) <-> 3-Oxodecanoyl-CoA + CoA  (cytosol)
   Genes: WP_000438632.1 or L091_RS0105900 or L091_RS0115880 or WP_023239195.1
   MetaNetX MNXR345

4. acetyl-CoA C-acyltransferase (decanoyl-CoA) (r), EC 2.3.1.16
   Acetyl-CoA + Decanoyl-CoA (n-C10:0CoA) <-> 3-Oxododecanoyl-CoA + CoA  (cytosol)
   Genes: WP_023239195.1 or L091_RS0115880 or L091_RS0105900 or WP_000438632.1
   MetaNetX MNXR346

5. acetyl-CoA C-acyltransferase (dodecanoyl-CoA) (r), EC 2.3.1.16
   Acetyl-CoA + Dodecanoyl-CoA (n-C12:0CoA) <-> 3-Oxotetradecanoyl-CoA + CoA  (cytosol)
   Genes: WP_000438632.1 or L091_RS0105900 or L091_RS0115880 or WP_023239195.1
   MetaNetX MNXR347

6. acetyl-CoA C-acyltransferase (tetradecanoyl-CoA) (r), EC 2.3.1.16
   Acetyl-CoA + Tetradecanoyl-CoA (n-C14:0CoA) <-> 3-oxopalmitoyl-CoA(4-) + CoA  (cytosol)
   Genes: WP_000438632.1 or L091_RS0105900 or L091_RS0115880 or WP_023239195.1
   MetaNetX MNXR348

7. O-Acylcarnitine acylhydrolase
   H2O + O-Acylcarnitine <-> R total + L-Carnitine + H+  (cytosol)
   Genes: WP_000815468.1 or L091_RS0104050

8. crotonobetainyl-CoA: carnitine CoA transferase, EC 2.8.3.21
   L-Carnitine + crotonobetainyl-CoA <-> L-Carnitinyl-CoA + crotonobetaine  (cytosol)
   Genes: L091_RS0105440
   MetaNetX MNXR94174

9. Butyrobetainyl-CoA conversion to crotonobetainyl-CoA
   gamma-butyrobetainyl-CoA + NAD+ <-> crotonobetainyl-CoA + H+ + NADH  (cytosol)

10. Acylcoa Hydrolase, Cis, Cis-11, 14-Eicosadienoyl Coenzyme A
   cis,cis-11,14-eicosadienoyl-CoA + H2O -> CoA + Cis,Cis-11,14-Eicosadienoic Acid + H+  (cytosol)
   Genes: L091_RS0113140 or WP_000425488.1

11. (13Z,16Z)-Docosadi-13,16-enoyl-CoA hydrolase
   (13Z,16Z)-Docosadi-13,16-enoyl-CoA + H2O <-> CoA + 13,16-Docosadienoic acid + 2 H+  (cytosol)
   Genes: L091_RS0113140 or WP_000425488.1

12. fatty-acyl-ACP hydrolase, EC 3.1.2.21
   H2O + Octanoyl-ACP (n-C8:0ACP) -> acyl carrier protein + H+ + octanoate (n-C8:0)  (cytosol)
   Genes: L091_RS0113140 or WP_000425488.1
   MetaNetX MNXR82687

13. Acetyl Coenzyme A Acp Transacylase, EC 2.3.1.38
   acyl carrier protein + Acetyl-CoA <-> Acetyl-ACP + CoA  (cytosol)
   Genes: L091_RS0102335 and L091_RS0102355
   MetaNetX MNXR35617

14. fatty-acyl-ACP hydrolase
   Decanoyl-ACP (n-C10:0ACP) + H2O <-> acyl carrier protein + caprate + H+  (cytosol)
   Genes: L091_RS0113140 or WP_000425488.1

15. Malonyl Coenzyme A-Acp Transacylase, EC 2.3.1.85
   acyl carrier protein + Malonyl-CoA <-> CoA + Malonyl-[acyl-carrier protein]  (cytosol)
   Genes: L091_RS0102350
   MetaNetX MNXR35619

16. (3S)-3-Hydroxyacyl-CoA:NAD+ oxidoreductase
   (S)-3-Hydroxyacyl-CoA + NAD+ <-> 3-Oxoacyl-CoA + H+ + NADH  (cytosol)
   Genes: L091_RS0115875 or L091_RS0105905

17. Palmitoyl Coenzyme A Hydrolase, EC 3.1.2.2
   clupanodonyl CoA + H2O -> clupanodonic acid + CoA + H+  (cytosol)
   Genes: WP_000425488.1 or L091_RS0113140

18. Palmitoyl Coenzyme A Hydrolase, EC 3.1.2.2
   11Z,14Z,17Z-Eicosatrienoyl Coenzyme A + H2O -> 11,14,17-Eicosatrienoic acid + CoA + H+  (cytosol)
   Genes: L091_RS0113140 or WP_000425488.1

19. Palmitoyl Coenzyme A Hydrolase, EC 3.1.2.2
   adrenyl coenzyme A + H2O -> adrenic acid + CoA + H+  (cytosol)
   Genes: L091_RS0113140 or WP_000425488.1

20. Palmitoyl-CoA:retinol O-acyltransferase
   O2 + Palmitoyl-CoA (n-C16:0CoA) + All-trans-Retinol -> Retinyl Palmitate + CoA + H2O  (cytosol)
   Genes: L091_RS0113595 or WP_000086692.1

21. (5-Glutamyl)-Peptide:Amino-Acid 5-Glutamyltransferase Arachidonic Acid Metabolism, EC 3.4.19.14
   H2O + leukotriene C4(2-) <-> L-glutamate + Leukotriene D4  (cytosol)
   Genes: WP_001113071.1
   MetaNetX MNXR100134